Biosynthesis of vancomycin group antibiotics in Bacillus cereus (strain 03BB102)
Subsystem of Path2Models BMID000000140681, a genome-scale metabolic model of Bacillus cereus (strain 03BB102). It holds 1 reaction and 2 genes.
The model assigns no subsystems; reactions are grouped by the KEGG pathway of their KEGG reaction, so a group may be only a fragment of its pathway. Arrows are two-way because the pipeline did not curate directions.

1. dTDPglucose 4,6-hydro-lyase (MNXR5009_i), EC 4.2.1.46
   H2O + dTDP-4-dehydro-6-deoxy-alpha-D-glucose <=> dTDP-alpha-D-glucose  (intracellular)
   Genes: BCA_1259 or MetaCyc_GH22_1227_MONOMER

Genes: BCA_1259, MetaCyc_GH22_1227_MONOMER